Metabolic pathways - Lichenihabitans sp. PAMC28606 (part 2 of 8)
KEGG pathway liz01100
Organism: Lichenihabitans sp. PAMC28606 (Prokaryotes > Bacteria > Alphaproteobacteria > Lichenihabitans)
Genes are placed on KEGG's reference pathway by orthology. The organism may not use every step.

[Shikimate pathway, phosphoenolpyruvate + erythrose-4P => chorismate (module M00022, complete in this genome)]
Step 2: 2-Dehydro-3-deoxy-D-arabino-heptonate 7-phosphate <=> 3-Dehydroquinate. 2-Dehydro-3-deoxy-D-arabino-heptonate 7-phosphate <=> 3-Dehydroquinate + Orthophosphate (R03083, EC 4.2.3.4). Catalysed by 3-dehydroquinate synthase: aroB (LGH83_12220).
Step 3: 3-Dehydroquinate <=> 3-Dehydroshikimate. 3-Dehydroquinate <=> 3-Dehydroshikimate + H2O (R03084, EC 4.2.1.10). Catalysed by 3-dehydroquinate dehydratase II: aroQ (LGH83_04265).
Step 4: 3-Dehydroshikimate <=> Shikimate. Shikimate + NADP+ <=> 3-Dehydroshikimate + NADPH + H+ (R02413, EC 1.1.1.25). Catalysed by shikimate dehydrogenase: LGH83_06930.
Step 5: Shikimate <=> Shikimate 3-phosphate. ATP + Shikimate <=> ADP + Shikimate 3-phosphate (R02412, EC 2.7.1.71). Catalysed by shikimate kinase: LGH83_12225.
Step 6: Shikimate 3-phosphate <=> 5-O-(1-Carboxyvinyl)-3-phosphoshikimate. Phosphoenolpyruvate + Shikimate 3-phosphate <=> Orthophosphate + 5-O-(1-Carboxyvinyl)-3-phosphoshikimate (R03460, EC 2.5.1.19). Catalysed by 3-phosphoshikimate 1-carboxyvinyltransferase: aroA (LGH83_17370).
Step 7: 5-O-(1-Carboxyvinyl)-3-phosphoshikimate <=> Chorismate. 5-O-(1-Carboxyvinyl)-3-phosphoshikimate <=> Chorismate + Orthophosphate (R01714, EC 4.2.3.5). Catalysed by chorismate synthase: aroC (LGH83_01400).

[UDP-MurNAc biosynthesis, Fru-6P => UDP-MurNAc (module M00995, complete in this genome)]
Step 1: D-Fructose 6-phosphate <=> D-Glucosamine 6-phosphate. L-Glutamine + D-Fructose 6-phosphate <=> L-Glutamate + D-Glucosamine 6-phosphate (R00768, EC 2.6.1.16). Catalysed by glutamine---fructose-6-phosphate transaminase (isomerizing): LGH83_02870, glmS (LGH83_03690), LGH83_12415.
Step 2: D-Glucosamine 6-phosphate <=> alpha-D-Glucosamine 1-phosphate. alpha-D-Glucosamine 1-phosphate <=> D-Glucosamine 6-phosphate (R02060, EC 5.4.2.10). Catalysed by phosphoglucosamine mutase: glmM (LGH83_09380).
Step 3: alpha-D-Glucosamine 1-phosphate <=> N-Acetyl-alpha-D-glucosamine 1-phosphate. Acetyl-CoA + alpha-D-Glucosamine 1-phosphate <=> CoA + N-Acetyl-alpha-D-glucosamine 1-phosphate (R05332, EC 2.3.1.157). Catalysed by bifunctional UDP-N-acetylglucosamine pyrophosphorylase / glucosamine-1-phosphate N-acetyltransferase: glmU (LGH83_03695).
Step 4: N-Acetyl-alpha-D-glucosamine 1-phosphate <=> UDP-N-acetyl-alpha-D-glucosamine. UTP + N-Acetyl-alpha-D-glucosamine 1-phosphate <=> Diphosphate + UDP-N-acetyl-alpha-D-glucosamine (R00416, EC 2.7.7.23). Catalysed by bifunctional UDP-N-acetylglucosamine pyrophosphorylase / glucosamine-1-phosphate N-acetyltransferase: glmU.
Step 5: UDP-N-acetyl-alpha-D-glucosamine <=> UDP-N-acetyl-3-(1-carboxyvinyl)-D-glucosamine. Phosphoenolpyruvate + UDP-N-acetyl-alpha-D-glucosamine <=> UDP-N-acetyl-3-(1-carboxyvinyl)-D-glucosamine + Orthophosphate (R00660, EC 2.5.1.7). Catalysed by UDP-N-acetylglucosamine 1-carboxyvinyltransferase: murA (LGH83_15120).
Step 6: UDP-N-acetyl-3-(1-carboxyvinyl)-D-glucosamine <=> UDP-N-acetylmuramate. UDP-N-acetylmuramate + NAD+ <=> UDP-N-acetyl-3-(1-carboxyvinyl)-D-glucosamine + NADH + H+ (R03191, EC 1.3.1.98). Catalysed by UDP-N-acetylmuramate dehydrogenase: murB (LGH83_00545). Alternatively: UDP-N-acetylmuramate + NADP+ <=> UDP-N-acetyl-3-(1-carboxyvinyl)-D-glucosamine + NADPH + H+ (R03192, EC 1.3.1.98). Catalysed by UDP-N-acetylmuramate dehydrogenase: murB.

[PreQ1 biosynthesis, GTP => 7-Aminomethyl-7-deazaguanine (module M00988, complete in this genome)]
Step 1: GTP <=> Formamidopyrimidine nucleoside triphosphate. GTP + H2O <=> Formamidopyrimidine nucleoside triphosphate (R00428, EC 3.5.4.16). Catalysed by GTP cyclohydrolase IA: folE (LGH83_05525), LGH83_18330.
Step 2: Formamidopyrimidine nucleoside triphosphate <=> 2,5-Diaminopyrimidine nucleoside triphosphate. Formamidopyrimidine nucleoside triphosphate + H2O <=> 2,5-Diaminopyrimidine nucleoside triphosphate + Formate (R05046, EC 3.5.4.16). Catalysed by GTP cyclohydrolase IA: folE, LGH83_18330.
Step 3: 2,5-Diaminopyrimidine nucleoside triphosphate <=> 2,5-Diamino-6-(5'-triphosphoryl-3',4'-trihydroxy-2'-oxopentyl)-amino-4-oxopyrimidine (R05048, EC 3.5.4.16). Catalysed by GTP cyclohydrolase IA: folE, LGH83_18330.
Step 4: 2,5-Diamino-6-(5'-triphosphoryl-3',4'-trihydroxy-2'-oxopentyl)-amino-4-oxopyrimidine <=> 7,8-Dihydroneopterin 3'-triphosphate. 7,8-Dihydroneopterin 3'-triphosphate + H2O <=> 2,5-Diamino-6-(5'-triphosphoryl-3',4'-trihydroxy-2'-oxopentyl)-amino-4-oxopyrimidine (R04639, EC 3.5.4.16). Catalysed by GTP cyclohydrolase IA: folE, LGH83_18330.
Step 5: 7,8-Dihydroneopterin 3'-triphosphate <=> 6-Carboxy-5,6,7,8-tetrahydropterin. Reaction R09959. No gene is listed for this step.
Step 6: 6-Carboxy-5,6,7,8-tetrahydropterin <=> 7-Carboxy-7-carbaguanine. 6-Carboxy-5,6,7,8-tetrahydropterin <=> 7-Carboxy-7-carbaguanine + Ammonia (R10002, EC 4.3.99.3). Catalysed by 7-carboxy-7-deazaguanine synthase: queE (LGH83_09020).
Step 7: 7-Carboxy-7-carbaguanine <=> 7-Cyano-7-carbaguanine. 2 ATP + Ammonia + 7-Carboxy-7-carbaguanine <=> 2 AMP + 2 Diphosphate + 7-Cyano-7-carbaguanine (R09978, EC 6.3.4.20). Catalysed by 7-cyano-7-deazaguanine synthase: queC (LGH83_09025).
Step 8: 7-Cyano-7-carbaguanine <=> 7-Aminomethyl-7-carbaguanine. 7-Aminomethyl-7-carbaguanine + 2 NADP+ <=> 7-Cyano-7-carbaguanine + 2 NADPH + 2 H+ (R07605, EC 1.7.1.13). Catalysed by 7-cyano-7-deazaguanine reductase: queF (LGH83_03865).

[Tryptophan biosynthesis, chorismate => tryptophan (module M00023, complete in this genome)]
Step 1: Chorismate <=> Anthranilate. Chorismate + Ammonia <=> Anthranilate + Pyruvate + H2O (R00985, EC 4.1.3.27). Catalysed by anthranilate synthase component I: trpE (LGH83_03795); anthranilate synthase component II: LGH83_03815. Alternatively: Chorismate + L-Glutamine <=> Anthranilate + Pyruvate + L-Glutamate (R00986, EC 4.1.3.27). Catalysed by anthranilate synthase component I: trpE; anthranilate synthase component II: LGH83_03815.
Step 2: Anthranilate <=> N-(5-Phospho-D-ribosyl)anthranilate. N-(5-Phospho-D-ribosyl)anthranilate + Diphosphate <=> Anthranilate + 5-Phospho-alpha-D-ribose 1-diphosphate (R01073, EC 2.4.2.18). Catalysed by anthranilate phosphoribosyltransferase: trpD (LGH83_03820).
Step 3: N-(5-Phospho-D-ribosyl)anthranilate <=> 1-(2-Carboxyphenylamino)-1-deoxy-D-ribulose 5-phosphate (R03509, EC 5.3.1.24). Catalysed by phosphoribosylanthranilate isomerase: LGH83_13160.
Step 4: 1-(2-Carboxyphenylamino)-1-deoxy-D-ribulose 5-phosphate <=> Indoleglycerol phosphate. 1-(2-Carboxyphenylamino)-1-deoxy-D-ribulose 5-phosphate <=> Indoleglycerol phosphate + CO2 + H2O (R03508, EC 4.1.1.48). Catalysed by indole-3-glycerol phosphate synthase: trpC (LGH83_03825).
Step 5: Indoleglycerol phosphate <=> L-Tryptophan. L-Serine + Indoleglycerol phosphate <=> L-Tryptophan + D-Glyceraldehyde 3-phosphate + H2O (R02722, EC 4.2.1.20). Catalysed by tryptophan synthase alpha chain: trpA (LGH83_13170); tryptophan synthase beta chain: trpB (LGH83_13165).

[Ornithine biosynthesis, glutamate => ornithine (module M00028, complete in this genome)]
Step 1: L-Glutamate <=> N-Acetyl-L-glutamate. Acetyl-CoA + L-Glutamate <=> CoA + N-Acetyl-L-glutamate (R00259, EC 2.3.1.1). Catalysed by glutamate N-acetyltransferase / amino-acid N-acetyltransferase: argJ (LGH83_15515).
Step 2: N-Acetyl-L-glutamate <=> N-Acetyl-L-glutamate 5-phosphate. ATP + N-Acetyl-L-glutamate <=> ADP + N-Acetyl-L-glutamate 5-phosphate (R02649, EC 2.7.2.8). Catalysed by acetylglutamate kinase: argB (LGH83_01625).
Step 3: N-Acetyl-L-glutamate 5-phosphate <=> N-Acetyl-L-glutamate 5-semialdehyde. N-Acetyl-L-glutamate 5-semialdehyde + Orthophosphate + NADP+ <=> N-Acetyl-L-glutamate 5-phosphate + NADPH + H+ (R03443, EC 1.2.1.38). Catalysed by N-acetyl-gamma-glutamyl-phosphate reductase: argC (LGH83_02170).
Step 4: N-Acetyl-L-glutamate 5-semialdehyde <=> N-Acetylornithine. N-Acetylornithine + 2-Oxoglutarate <=> N-Acetyl-L-glutamate 5-semialdehyde + L-Glutamate (R02283, EC 2.6.1.11). Catalysed by acetylornithine/N-succinyldiaminopimelate aminotransferase: LGH83_09685.
Step 5: N-Acetylornithine <=> L-Ornithine. N-Acetylornithine + H2O <=> Acetate + L-Ornithine (R00669, EC 3.5.1.16). Catalysed by acetylornithine deacetylase: argE (LGH83_07980), LGH83_14435. Alternatively: N-Acetylornithine + L-Glutamate <=> L-Ornithine + N-Acetyl-L-glutamate (R02282, EC 2.3.1.35). Catalysed by glutamate N-acetyltransferase / amino-acid N-acetyltransferase: argJ.

[Pyrimidine degradation, uracil => beta-alanine, thymine => 3-aminoisobutanoate (module M00046, complete in this genome)]
Step 1: Uracil <=> 5,6-Dihydrouracil. 5,6-Dihydrouracil + NAD+ <=> Uracil + NADH + H+ (R00977, EC 1.3.1.1). Catalysed by dihydropyrimidine dehydrogenase (NAD+) subunit PreT: LGH83_02815; dihydropyrimidine dehydrogenase (NAD+) subunit PreA: preA (LGH83_02810).
Step 2: 5,6-Dihydrouracil <=> 3-Ureidopropionate. 5,6-Dihydrouracil + H2O <=> 3-Ureidopropionate (R02269, EC 3.5.2.2). Catalysed by dihydropyrimidinase: hydA (LGH83_03630), hydA (LGH83_14245), hydA (LGH83_14375).
Step 3: 3-Ureidopropionate <=> beta-Alanine. 3-Ureidopropionate + H2O <=> beta-Alanine + CO2 + Ammonia (R00905, EC 3.5.1.6). Catalysed by beta-ureidopropionase / N-carbamoyl-L-amino-acid hydrolase: LGH83_03635.
Step 4: New starting compound: Thymine <=> (R)-5,6-Dihydrothymine. (R)-5,6-Dihydrothymine + NAD+ <=> Thymine + NADH + H+ (R11026, EC 1.3.1.1). Catalysed by dihydropyrimidine dehydrogenase (NAD+) subunit PreT: LGH83_02815; dihydropyrimidine dehydrogenase (NAD+) subunit PreA: preA.
Step 5: (R)-5,6-Dihydrothymine <=> (R)-3-Ureidoisobutyrate. (R)-5,6-Dihydrothymine + H2O <=> (R)-3-Ureidoisobutyrate (R03055, EC 3.5.2.2). Catalysed by dihydropyrimidinase: hydA.
Step 6: (R)-3-Ureidoisobutyrate <=> (R)-3-Amino-2-methylpropanoate. (R)-3-Ureidoisobutyrate + H2O <=> (R)-3-Amino-2-methylpropanoate + CO2 + Ammonia (R04666, EC 3.5.1.6). Catalysed by beta-ureidopropionase / N-carbamoyl-L-amino-acid hydrolase: LGH83_03635.

[Glycolysis, core module involving three-carbon compounds (module M00002, complete in this genome)]
Step 1: Glycerone phosphate <=> D-Glyceraldehyde 3-phosphate. D-Glyceraldehyde 3-phosphate <=> Glycerone phosphate (R01015, EC 5.3.1.1). Catalysed by triosephosphate isomerase (TIM): tpiA (LGH83_03900).
Step 2: D-Glyceraldehyde 3-phosphate <=> 3-Phospho-D-glyceroyl phosphate. D-Glyceraldehyde 3-phosphate + Orthophosphate + NAD+ <=> 3-Phospho-D-glyceroyl phosphate + NADH + H+ (R01061, EC 1.2.1.12). Catalysed by glyceraldehyde 3-phosphate dehydrogenase (phosphorylating): gap (LGH83_11520).
Step 3: 3-Phospho-D-glyceroyl phosphate <=> 3-Phospho-D-glycerate. ATP + 3-Phospho-D-glycerate <=> ADP + 3-Phospho-D-glyceroyl phosphate (R01512, EC 2.7.2.3). Catalysed by phosphoglycerate kinase: LGH83_11515.
Step 4: 3-Phospho-D-glycerate <=> 2-Phospho-D-glycerate. 2-Phospho-D-glycerate <=> 3-Phospho-D-glycerate (R01518, EC 5.4.2.12). Catalysed by 2,3-bisphosphoglycerate-independent phosphoglycerate mutase: gpmI (LGH83_09865).
Step 5: 2-Phospho-D-glycerate <=> Phosphoenolpyruvate. 2-Phospho-D-glycerate <=> Phosphoenolpyruvate + H2O (R00658, EC 4.2.1.11). Catalysed by enolase 1/2/3: eno (LGH83_03750).
Step 6: Phosphoenolpyruvate <=> Pyruvate. ATP + Pyruvate <=> ADP + Phosphoenolpyruvate (R00200, EC 2.7.1.40). Catalysed by pyruvate kinase: pyk (LGH83_09935).

[Threonine biosynthesis, aspartate => homoserine => threonine (module M00018, complete in this genome)]
Step 1: L-Aspartate <=> 4-Phospho-L-aspartate. Reaction R00480 (LGH83_00490), as in step 1 of module M00016.
Step 2: 4-Phospho-L-aspartate <=> L-Aspartate 4-semialdehyde. Reaction R02291 (LGH83_09910), as in step 2 of module M00016.
Step 3: L-Aspartate 4-semialdehyde <=> L-Homoserine. L-Homoserine + NAD+ <=> L-Aspartate 4-semialdehyde + NADH + H+ (R01773, EC 1.1.1.3). Catalysed by homoserine dehydrogenase: LGH83_02735. Alternatively: L-Homoserine + NADP+ <=> L-Aspartate 4-semialdehyde + NADPH + H+ (R01775, EC 1.1.1.3). Catalysed by homoserine dehydrogenase: LGH83_02735.
Step 4: L-Homoserine <=> O-Phospho-L-homoserine. ATP + L-Homoserine <=> ADP + O-Phospho-L-homoserine (R01771, EC 2.7.1.39). Catalysed by homoserine kinase type II: LGH83_10480.
Step 5: O-Phospho-L-homoserine <=> L-Threonine. O-Phospho-L-homoserine + H2O <=> L-Threonine + Orthophosphate (R01466, EC 4.2.3.1). Catalysed by threonine synthase: thrC (LGH83_07950).

[Lycopene biosynthesis, geranylgeranyl-PP => lycopene (module M00097, complete in this genome)]
Step 1: Geranylgeranyl diphosphate <=> Prephytoene diphosphate. 2 Geranylgeranyl diphosphate <=> Diphosphate + Prephytoene diphosphate (R02065, EC 2.5.1.32). Catalysed by 15-cis-phytoene synthase: LGH83_03760, LGH83_10620.
Step 2: Prephytoene diphosphate <=> 15-cis-Phytoene. Prephytoene diphosphate <=> Diphosphate + 15-cis-Phytoene (R04218, EC 2.5.1.32). Catalysed by 15-cis-phytoene synthase: LGH83_03760, LGH83_10620.
Step 3: 15-cis-Phytoene <=> 15,9'-dicis-Phytofluene. Reaction R09653. No gene is listed for this step.
Step 4: 15,9'-dicis-Phytofluene <=> 9,15,9'-tricis-zeta-Carotene. Reaction R09654. No gene is listed for this step.
Step 5: 9,15,9'-tricis-zeta-Carotene <=> 9,9'-dicis-zeta-Carotene. Reaction R09655. No gene is listed for this step.
Step 6: 9,9'-dicis-zeta-Carotene <=> 7,9,9'-tricis-Neurosporene. Reaction R09656. No gene is listed for this step.
Step 7: 7,9,9'-tricis-Neurosporene <=> 7,9,7',9'-tetracis-Lycopene. Reaction R09658. No gene is listed for this step.
Step 8: 7,9,7',9'-tetracis-Lycopene <=> Lycopene. Reaction R07512. No gene is listed for this step.
Step 9: From the product of step 2: 15-cis-Phytoene <=> all-trans-Phytofluene. 15-cis-Phytoene + Acceptor <=> all-trans-Phytofluene + Reduced acceptor (R09692, EC 1.3.99.28, 1.3.99.29, 1.3.99.31). Catalysed by phytoene desaturase: crtI (LGH83_10625), crtI (LGH83_14105).
Step 10: all-trans-Phytofluene <=> all-trans-zeta-Carotene. all-trans-Phytofluene + Acceptor <=> all-trans-zeta-Carotene + Reduced acceptor (R04787, EC 1.3.99.28, 1.3.99.29, 1.3.99.31). Catalysed by phytoene desaturase: crtI.
Step 11: all-trans-zeta-Carotene <=> all-trans-Neurosporene. all-trans-zeta-Carotene + Reduced acceptor + Oxygen <=> all-trans-Neurosporene + 2 H2O + Acceptor (R04798, EC 1.3.99.26, 1.3.99.28, 1.3.99.31). Catalysed by phytoene desaturase: crtI.
Step 12: all-trans-Neurosporene <=> Lycopene. all-trans-Neurosporene + Reduced acceptor + Oxygen <=> Lycopene + Acceptor + 2 H2O (R04800, EC 1.3.99.26, 1.3.99.31). Catalysed by phytoene desaturase: crtI.

[Trehalose biosynthesis, D-glucose-1P => trehalose (module M00565, complete in this genome)]
Step 1: D-Glucose 1-phosphate <=> ADP-glucose. ATP + D-Glucose 1-phosphate <=> Diphosphate + ADP-glucose (R00948, EC 2.7.7.27). Catalysed by glucose-1-phosphate adenylyltransferase: glgC (LGH83_12905).
Step 2: ADP-glucose <=> Amylose. ADP-glucose + Amylose <=> ADP + Amylose (R02421, EC 2.4.1.21). Catalysed by starch synthase: glgA (LGH83_12900).
Step 3: Amylose <=> Starch (R02110, EC 2.4.1.18). Catalysed by 1,4-alpha-glucan branching enzyme: glgB (LGH83_12910).
Step 4: Starch <=> Maltodextrin. Starch + n H2O <=> (n+1) Maltodextrin (R11261, EC 3.2.1.68). Catalysed by isoamylase: glgX (LGH83_00005), glgX (LGH83_12890).
Step 5: Maltodextrin <=> 1-alpha-D-[(1->4)-alpha-D-Glucosyl](n-1)-alpha-D-glucopyranoside (R01824, EC 5.4.99.15). Catalysed by (1->4)-alpha-D-glucan 1-alpha-D-glucosylmutase: treY (LGH83_19890).
Step 6: 1-alpha-D-[(1->4)-alpha-D-Glucosyl](n-1)-alpha-D-glucopyranoside <=> alpha,alpha-Trehalose. 1-alpha-D-[(1->4)-alpha-D-Glucosyl](n-1)-alpha-D-glucopyranoside + H2O <=> alpha,alpha-Trehalose + Maltodextrin (R11256, EC 3.2.1.141). Catalysed by maltooligosyltrehalose trehalohydrolase: treZ (LGH83_16720).

[Adenine ribonucleotide degradation, AMP => Urate (module M00958, complete in this genome)]
Step 1: AMP <=> IMP. Reaction R00181. No gene is listed for this step.
Step 2: IMP <=> Inosine. IMP + H2O <=> Inosine + Orthophosphate (R01126, EC 3.1.3.5). Catalysed by 5'/3'-nucleotidase: surE (LGH83_03925).
Step 3: From the substrate of step 1: AMP <=> Adenosine. AMP + H2O <=> Adenosine + Orthophosphate (R00183, EC 3.1.3.5). Catalysed by 5'/3'-nucleotidase: surE.
Step 4: Adenosine <=> Inosine. Adenosine + H2O <=> Inosine + Ammonia (R01560, EC 3.5.4.4). Catalysed by purine-nucleoside/S-methyl-5'-thioadenosine phosphorylase / adenosine deaminase: pgeF (LGH83_13295).
Step 5: Inosine <=> Hypoxanthine. Inosine + Orthophosphate <=> Hypoxanthine + alpha-D-Ribose 1-phosphate (R01863, EC 2.4.2.1). Catalysed by purine-nucleoside phosphorylase: LGH83_07880; purine-nucleoside/S-methyl-5'-thioadenosine phosphorylase / adenosine deaminase: pgeF.
Step 6: Hypoxanthine <=> Xanthine. Hypoxanthine + NAD+ + H2O <=> Xanthine + NADH + H+ (R01768, EC 1.17.1.4). Catalysed by xanthine dehydrogenase YagR molybdenum-binding subunit: LGH83_10290, LGH83_10785, LGH83_14220; xanthine dehydrogenase YagS FAD-binding subunit: LGH83_10285, LGH83_10780, LGH83_14215; xanthine dehydrogenase small subunit: xdhA (LGH83_11715); xanthine dehydrogenase large subunit: xdhB (LGH83_11710); xanthine dehydrogenase YagT iron-sulfur-binding subunit: LGH83_10280, LGH83_10775, LGH83_14210.
Step 7: Xanthine <=> Urate. Xanthine + NAD+ + H2O <=> Urate + NADH + H+ (R02103, EC 1.17.1.4). Catalysed by xanthine dehydrogenase YagR molybdenum-binding subunit: LGH83_10290, LGH83_10785, LGH83_14220; xanthine dehydrogenase YagS FAD-binding subunit: LGH83_10285, LGH83_10780, LGH83_14215; xanthine dehydrogenase small subunit: xdhA; xanthine dehydrogenase large subunit: xdhB; xanthine dehydrogenase YagT iron-sulfur-binding subunit: LGH83_10280, LGH83_10775, LGH83_14210.

[Guanine ribonucleotide biosynthesis, IMP => GDP,GTP (module M00050, complete in this genome)]
Step 1: IMP <=> Xanthosine 5'-phosphate. IMP + NAD+ + H2O <=> Xanthosine 5'-phosphate + NADH + H+ (R01130, EC 1.1.1.205). Catalysed by IMP dehydrogenase: guaB (LGH83_04300).
Step 2: Xanthosine 5'-phosphate <=> GMP. ATP + Xanthosine 5'-phosphate + Ammonia <=> AMP + Diphosphate + GMP (R01230, EC 6.3.5.2). Catalysed by GMP synthase (glutamine-hydrolysing): guaA (LGH83_02475), LGH83_09840. Alternatively: ATP + Xanthosine 5'-phosphate + L-Glutamine + H2O <=> AMP + Diphosphate + GMP + L-Glutamate (R01231, EC 6.3.5.2). Catalysed by GMP synthase (glutamine-hydrolysing): guaA, LGH83_09840.
Step 3: GMP <=> GDP. ATP + GMP <=> ADP + GDP (R00332, EC 2.7.4.8). Catalysed by guanylate kinase: gmk (LGH83_03055).
Step 4: GDP <=> GTP. ATP + GDP <=> ADP + GTP (R00330, EC 2.7.4.6). Catalysed by nucleoside-diphosphate kinase: ndk (LGH83_03005).

[Pyrimidine ribonucleotide biosynthesis, UMP => UDP/UTP,CDP/CTP (module M00052, complete in this genome)]
Step 1: UMP <=> UDP. ATP + UMP <=> ADP + UDP (R00158, EC 2.7.4.22). Catalysed by uridylate kinase: pyrH (LGH83_04160).
Step 2: UDP <=> UTP. ATP + UDP <=> ADP + UTP (R00156, EC 2.7.4.6). Catalysed by nucleoside-diphosphate kinase: ndk.
Step 3: UTP <=> CTP. ATP + UTP + Ammonia <=> ADP + Orthophosphate + CTP (R00571, EC 6.3.4.2). Catalysed by CTP synthase: LGH83_03890. Alternatively: ATP + UTP + L-Glutamine + H2O <=> ADP + Orthophosphate + CTP + L-Glutamate (R00573, EC 6.3.4.2). Catalysed by CTP synthase: LGH83_03890.
Step 4: CTP <=> CDP. ATP + CDP <=> ADP + CTP (R00570, EC 2.7.4.6). Catalysed by nucleoside-diphosphate kinase: ndk.

[Histidine degradation, histidine => N-formiminoglutamate => glutamate (module M00045, complete in this genome)]
Step 1: L-Histidine <=> Urocanate. L-Histidine <=> Urocanate + Ammonia (R01168, EC 4.3.1.3). Catalysed by histidine ammonia-lyase: LGH83_14235, LGH83_16400, hutH (LGH83_16535).
Step 2: Urocanate <=> 4-Imidazolone-5-propanoate. 4-Imidazolone-5-propanoate <=> Urocanate + H2O (R02914, EC 4.2.1.49). Catalysed by urocanate hydratase: LGH83_16530.
Step 3: 4-Imidazolone-5-propanoate <=> N-Formimino-L-glutamate. 4-Imidazolone-5-propanoate + H2O <=> N-Formimino-L-glutamate (R02288, EC 3.5.2.7). Catalysed by imidazolonepropionase: hutI (LGH83_16540).
Step 4: N-Formimino-L-glutamate <=> N-Formyl-L-glutamate. N-Formimino-L-glutamate + H2O <=> N-Formyl-L-glutamate + Ammonia (R02286, EC 3.5.3.13). Catalysed by formimidoylglutamate deiminase: LGH83_16545.
Step 5: N-Formyl-L-glutamate <=> L-Glutamate. N-Formyl-L-glutamate + H2O <=> Formate + L-Glutamate (R00525, EC 3.5.1.68). Catalysed by N-formylglutamate deformylase: hutG (LGH83_06035).

[Coenzyme A biosynthesis, pantothenate => CoA (module M00120, complete in this genome)]
Step 1: Pantothenate <=> D-4'-Phosphopantothenate. ATP + Pantothenate <=> ADP + D-4'-Phosphopantothenate (R03018, EC 2.7.1.33). Catalysed by type I pantothenate kinase: coaA (LGH83_12675).
Step 2: D-4'-Phosphopantothenate <=> (R)-4'-Phosphopantothenoyl-L-cysteine. CTP + D-4'-Phosphopantothenate + L-Cysteine <=> CMP + Diphosphate + (R)-4'-Phosphopantothenoyl-L-cysteine (R04231, EC 6.3.2.5). Catalysed by phosphopantothenoylcysteine decarboxylase / phosphopantothenate---cysteine ligase: LGH83_18700.
Step 3: (R)-4'-Phosphopantothenoyl-L-cysteine <=> Pantetheine 4'-phosphate. (R)-4'-Phosphopantothenoyl-L-cysteine <=> Pantetheine 4'-phosphate + CO2 (R03269, EC 4.1.1.36). Catalysed by phosphopantothenoylcysteine decarboxylase / phosphopantothenate---cysteine ligase: LGH83_18700.
Step 4: Pantetheine 4'-phosphate <=> Dephospho-CoA. ATP + Pantetheine 4'-phosphate <=> Diphosphate + Dephospho-CoA (R03035, EC 2.7.7.3). Catalysed by pantetheine-phosphate adenylyltransferase: coaD (LGH83_03325).
Step 5: Dephospho-CoA <=> CoA. ATP + Dephospho-CoA <=> ADP + CoA (R00130, EC 2.7.1.24). Catalysed by dephospho-CoA kinase: coaE (LGH83_11510).

[Molybdenum cofactor biosynthesis, GTP => molybdenum cofactor (module M00880, complete in this genome)]
Step 1: GTP <=> (8S)-3',8-Cyclo-7,8-dihydroguanosine 5'-triphosphate. GTP + S-Adenosyl-L-methionine + Reduced acceptor <=> (8S)-3',8-Cyclo-7,8-dihydroguanosine 5'-triphosphate + 5'-Deoxyadenosine + L-Methionine + Acceptor (R09394, EC 4.1.99.22). Catalysed by GTP 3',8-cyclase: moaA (LGH83_02000).
Step 2: (8S)-3',8-Cyclo-7,8-dihydroguanosine 5'-triphosphate <=> Precursor Z. (8S)-3',8-Cyclo-7,8-dihydroguanosine 5'-triphosphate + H2O <=> Precursor Z + Diphosphate (R11372, EC 4.6.1.17). Catalysed by cyclic pyranopterin monophosphate synthase: moaC (LGH83_03830).
Step 3: Precursor Z <=> Molybdopterin. Precursor Z + 2 Thiocarboxy-[sulfur-carrier protein] <=> Molybdopterin + 2 Sulfur-carrier protein (R09395, EC 2.8.1.12). Catalysed by molybdopterin synthase catalytic subunit: LGH83_12875.
Step 4: Molybdopterin <=> Adenylated molybdopterin. ATP + Molybdopterin <=> Diphosphate + Adenylated molybdopterin (R09726, EC 2.7.7.75). Catalysed by molybdopterin adenylyltransferase: moaB (LGH83_06730).
Step 5: Adenylated molybdopterin <=> Molybdoenzyme molybdenum cofactor. Adenylated molybdopterin + Molybdate <=> Molybdoenzyme molybdenum cofactor + AMP + H2O (R09735, EC 2.10.1.1). Catalysed by molybdopterin molybdotransferase: LGH83_03835, LGH83_12750.

[Adenine ribonucleotide biosynthesis, IMP => ADP,ATP (module M00049, complete in this genome)]
Step 1: IMP <=> N6-(1,2-Dicarboxyethyl)-AMP. GTP + IMP + L-Aspartate <=> GDP + Orthophosphate + N6-(1,2-Dicarboxyethyl)-AMP (R01135, EC 6.3.4.4). Catalysed by adenylosuccinate synthase: LGH83_05735.
Step 2: N6-(1,2-Dicarboxyethyl)-AMP <=> AMP. N6-(1,2-Dicarboxyethyl)-AMP <=> Fumarate + AMP (R01083, EC 4.3.2.2). Catalysed by adenylosuccinate lyase: purB.
Step 3: AMP <=> ADP. ATP + AMP <=> 2 ADP (R00127, EC 2.7.4.3). Catalysed by adenylate kinase: LGH83_04980.
Step 4: ADP <=> ATP. ATP + NDP <=> ADP + Nucleoside triphosphate (R00331, EC 2.7.4.6). Catalysed by nucleoside-diphosphate kinase: ndk.

[C1-unit interconversion, prokaryotes (module M00140, complete in this genome)]
Step 1: Tetrahydrofolate <=> 5,10-Methylenetetrahydrofolate. 5,10-Methylenetetrahydrofolate + Glycine + H2O <=> Tetrahydrofolate + L-Serine (R00945, EC 2.1.2.1). Catalysed by glycine hydroxymethyltransferase: LGH83_03135.
Step 2: 5,10-Methylenetetrahydrofolate <=> 5,10-Methenyltetrahydrofolate. 5,10-Methylenetetrahydrofolate + NADP+ <=> 5,10-Methenyltetrahydrofolate + NADPH (R01220, EC 1.5.1.5). Catalysed by methylenetetrahydrofolate dehydrogenase (NADP+) / methenyltetrahydrofolate cyclohydrolase: folD (LGH83_06110).
Step 3: 5,10-Methenyltetrahydrofolate <=> 10-Formyltetrahydrofolate. 5,10-Methenyltetrahydrofolate + H2O <=> 10-Formyltetrahydrofolate + H+ (R01655, EC 3.5.4.9). Catalysed by methylenetetrahydrofolate dehydrogenase (NADP+) / methenyltetrahydrofolate cyclohydrolase: folD.
Step 4: 10-Formyltetrahydrofolate <=> Tetrahydrofolate. Tetrahydrofolate + Formate + ATP <=> ADP + Orthophosphate + 10-Formyltetrahydrofolate (R00943, EC 6.3.4.3). Catalysed by formate--tetrahydrofolate ligase: LGH83_10205.

[Entner-Doudoroff pathway, glucose-6P => glyceraldehyde-3P + pyruvate (module M00008, complete in this genome)]
Step 1: beta-D-Glucose 6-phosphate <=> D-Glucono-1,5-lactone 6-phosphate. Reaction R02736 (zwf), as in step 1 of module M00004.
Step 2: D-Glucono-1,5-lactone 6-phosphate <=> 6-Phospho-D-gluconate. Reaction R02035 (pgl), as in step 2 of module M00004.
Step 3: 6-Phospho-D-gluconate <=> 2-Dehydro-3-deoxy-6-phospho-D-gluconate. 6-Phospho-D-gluconate <=> 2-Dehydro-3-deoxy-6-phospho-D-gluconate + H2O (R02036, EC 4.2.1.12). Catalysed by phosphogluconate dehydratase: edd (LGH83_17865).
Step 4: 2-Dehydro-3-deoxy-6-phospho-D-gluconate <=> D-Glyceraldehyde 3-phosphate + Pyruvate (R05605, EC 4.1.2.14). Catalysed by 2-dehydro-3-deoxyphosphogluconate aldolase / (4S)-4-hydroxy-2-oxoglutarate aldolase: eda (LGH83_09160).

[Assimilatory sulfate reduction, sulfate => H2S (module M00176, complete in this genome)]
Step 1: Sulfate <=> Adenylyl sulfate. ATP + Sulfate <=> Diphosphate + Adenylyl sulfate (R00529, EC 2.7.7.4). Catalysed by bifunctional enzyme CysN/CysC: cysN (LGH83_13120); sulfate adenylyltransferase subunit 2: cysD (LGH83_13125).
Step 2: Adenylyl sulfate <=> 3'-Phosphoadenylyl sulfate. ATP + Adenylyl sulfate <=> ADP + 3'-Phosphoadenylyl sulfate (R00509, EC 2.7.1.25). Catalysed by bifunctional enzyme CysN/CysC: cysN.
Step 3: 3'-Phosphoadenylyl sulfate <=> Sulfite. Thioredoxin + 3'-Phosphoadenylyl sulfate <=> Thioredoxin disulfide + Sulfite + Adenosine 3',5'-bisphosphate (R02021, EC 1.8.4.8). Catalysed by phosphoadenosine phosphosulfate reductase: LGH83_01150.
Step 4: Sulfite <=> Hydrogen sulfide. Hydrogen sulfide + 3 NADP+ + 3 H2O <=> Sulfite + 3 NADPH + 3 H+ (R00858, EC 1.8.1.2). Catalysed by sulfite reductase (NADPH) flavoprotein alpha-component: LGH83_18015; sulfite reductase (NADPH) hemoprotein beta-component: LGH83_01155.

[UDP-Glc biosynthesis, Glc => UDP-Glc (module M00549, complete in this genome)]
Step 1: alpha-D-Glucose <=> alpha-D-Glucose 6-phosphate. ATP + alpha-D-Glucose <=> ADP + alpha-D-Glucose 6-phosphate (R01786, EC 2.7.1.2). Catalysed by glucokinase: LGH83_09100; glucokinase: LGH83_14780. Alternatively: Polyphosphate + alpha-D-Glucose <=> Polyphosphate + alpha-D-Glucose 6-phosphate (R02189, EC 2.7.1.63). Catalysed by polyphosphate glucokinase: LGH83_06020.
Step 2: alpha-D-Glucose 6-phosphate <=> D-Glucose 1-phosphate. D-Glucose 1-phosphate <=> alpha-D-Glucose 6-phosphate (R00959, EC 5.4.2.2). Catalysed by phosphoglucomutase: LGH83_12895; phosphomannomutase / phosphoglucomutase: LGH83_01055.
Step 3: D-Glucose 1-phosphate <=> UDP-glucose. UTP + D-Glucose 1-phosphate <=> Diphosphate + UDP-glucose (R00289, EC 2.7.7.9). Catalysed by UTP--glucose-1-phosphate uridylyltransferase: galU (LGH83_18925).

[Leucine biosynthesis, 2-oxoisovalerate => 2-oxoisocaproate (module M00432, complete in this genome)]
Step 1: 3-Methyl-2-oxobutanoic acid + Acetyl-CoA <=> alpha-Isopropylmalate. alpha-Isopropylmalate + CoA <=> Acetyl-CoA + 3-Methyl-2-oxobutanoic acid + H2O (R01213, EC 2.3.3.13). Catalysed by 2-isopropylmalate synthase: cimA (LGH83_03610), LGH83_11500.
Step 2: alpha-Isopropylmalate => (2R,3S)-3-Isopropylmalate. alpha-Isopropylmalate <=> 2-Isopropylmaleate + H2O (R03968, EC 4.2.1.33). Catalysed by 3-isopropylmalate/(R)-2-methylmalate dehydratase large subunit: leuC (LGH83_18585); 3-isopropylmalate/(R)-2-methylmalate dehydratase small subunit: leuD (LGH83_18380). Then: (2R,3S)-3-Isopropylmalate <=> 2-Isopropylmaleate + H2O (R04001, EC 4.2.1.33). Catalysed by 3-isopropylmalate/(R)-2-methylmalate dehydratase large subunit: leuC; 3-isopropylmalate/(R)-2-methylmalate dehydratase small subunit: leuD.
Step 3: (2R,3S)-3-Isopropylmalate <=> 4-Methyl-2-oxopentanoate. (2R,3S)-3-Isopropylmalate + NAD+ <=> (2S)-2-Isopropyl-3-oxosuccinate + NADH + H+ (R04426, EC 1.1.1.85). Catalysed by 3-isopropylmalate dehydrogenase: leuB (LGH83_09760). Then: 4-Methyl-2-oxopentanoate + CO2 <=> (2S)-2-Isopropyl-3-oxosuccinate (R01652). Non-enzymatic.

[Fatty acid biosynthesis, initiation (module M00082, complete in this genome)]
Step 1: Acetyl-CoA <=> Malonyl-CoA. ATP + Acetyl-CoA + HCO3- <=> ADP + Orthophosphate + Malonyl-CoA (R00742, EC 6.4.1.2). Catalysed by acetyl-CoA carboxylase, biotin carboxylase subunit: accC (LGH83_04275), LGH83_15340; acetyl-CoA carboxylase carboxyl transferase subunit alpha: LGH83_07565; acetyl-CoA carboxylase carboxyl transferase subunit beta: accD (LGH83_13175); acetyl-CoA carboxylase biotin carboxyl carrier protein: accB (LGH83_04270), LGH83_15335.
Step 2: Malonyl-CoA <=> Malonyl-[acyl-carrier protein]. Malonyl-CoA + Acyl-carrier protein <=> CoA + Malonyl-[acyl-carrier protein] (R01626, EC 2.3.1.39). Catalysed by [acyl-carrier-protein] S-malonyltransferase: fabD (LGH83_03085).
Step 3: From the substrate of step 1: Acetyl-CoA <=> Acetyl-[acyl-carrier protein]. Reaction R01624. No gene is listed for this step.
Step 4: Acetyl-[acyl-carrier protein] + Malonyl-[acyl-carrier protein] <=> Acetoacetyl-[acp]. Reaction R04355 (fabB, fabF), as in step 1 of module M00083.
Alternative to steps 3-4: Acetyl-CoA + Malonyl-[acyl-carrier protein] <=> Acetoacetyl-[acp]. Acetyl-CoA + Malonyl-[acyl-carrier protein] <=> Acetoacetyl-[acp] + CoA + CO2 (R10707, EC 2.3.1.180). Catalysed by 3-oxoacyl-[acyl-carrier-protein] synthase III: LGH83_02135.

[dTDP-L-Rha biosynthesis, Glc-1P => dTDP-L-Rha (module M00793, complete in this genome)]
Step 1: D-Glucose 1-phosphate <=> dTDP-glucose. dTTP + D-Glucose 1-phosphate <=> Diphosphate + dTDP-glucose (R02328, EC 2.7.7.24). Catalysed by glucose-1-phosphate thymidylyltransferase: rfbA (LGH83_12590), LGH83_12775.
Step 2: dTDP-glucose <=> dTDP-4-oxo-6-deoxy-D-glucose. dTDP-glucose <=> dTDP-4-oxo-6-deoxy-D-glucose + H2O (R06513, EC 4.2.1.46). Catalysed by dTDP-glucose 4,6-dehydratase: rfbB (LGH83_12600).
